Lipid Metabolism in an organism or community that the file does not name
Subsystem of SRR9219934.asm1 (Gibbons-Lab/2021_microbiome_course_data), a genome-scale metabolic model of an organism or community that the file does not name. It holds 8 reactions and 7 genes.
The model file names no subsystems; reactions are grouped by the subsystem or pathway that their identifiers have in BiGG, VMH, KEGG or MetaCyc, so a group may be only a fragment of its pathway.

1. Alkaline phosphatase
   Dihydroxyacetone phosphate + H2O => Dihydroxyacetone + Phosphate  (cytosol)
   Genes: k141_206_111

2. Glycerate kinase
   ATP + (R)-Glycerate => 3-Phospho-D-glycerate + ADP + H+  (cytosol)
   Genes: k141_136_109 or k141_154_3

3. Glycerophosphodiester phosphodiesterase (Glycerophosphocholine)
   Sn-Glycero-3-phosphocholine + H2O => Choline + Glycerol 3-phosphate + H+  (extracellular space)
   Genes: k141_194_10 or k141_39_105

4. Glycerophosphodiester phosphodiesterase (Glycerophosphoethanolamine)
   Glycerophosphoglycerol + H2O => Glycerol 3-phosphate + Glycerol + H+  (extracellular space)
   Genes: k141_194_10 or k141_39_105

5. Glycerophosphodiester phosphodiesterase (Glycerophosphoserine)
   Glycerophosphoserine + H2O => Glycerol 3-phosphate + H+ + L-Serine  (extracellular space)
   Genes: k141_194_10 or k141_39_105

6. Glycerophosphodiester phosphodiesterase (Glycerophosphoglycerol)
   Glycerophosphoglycerol [extracellular space] + H2O [cytosol] => Glycerol 3-phosphate [cytosol] + Glycerol [cytosol] + H+ [cytosol]
   Genes: k141_194_10 or k141_39_105

7. Glycerol kinase (reversible)
   ATP + Glycerol => ADP + Glycerol 3-phosphate + H+  (cytosol)
   Genes: k141_2_93

8. NAD diphosphatase, peroxisomal
   H2O + NAD+ <=> AMP + NMN + 2 H+  (cytosol)
   Genes: k141_170_88